One subsystem of The Consensus Genome-Scale Metabolic Model of Yeast (hongzhonglu/digital_cell_course), a genome-scale metabolic model of Saccharomyces cerevisiae S288C: 9 reactions and 12 genes.

1. 3-methyl-2-oxobutanoate decarboxylase, EC 4.1.1.-, 4.1.1.1, 4.1.1.43, 4.1.1.74
   3-methyl-2-oxobutanoate + H+ => CO2 + isobutyraldehyde  (cytoplasm)
   Genes: PDC6 [YGR087C] or PDC1 [YLR044C] or PDC5 [YLR134W]
   Evidence: PMID 12902239

2. aldehyde dehydrogenase (isobutyl alcohol, NAD), EC 1.1.1.-, 1.1.1.1, 1.1.1.284
   H+ + isobutyraldehyde + NADH => isobutanol + NAD  (cytoplasm)
   Genes: ADH5 [YBR145W] or SFA1 [YDL168W] or ADH1 [YOL086C]
   Evidence: PMID 12702265

3. 3-methyl-2-oxopentanoate decarboxylase, EC 4.1.1.-, 4.1.1.1, 4.1.1.43, 4.1.1.74
   (S)-3-methyl-2-oxopentanoate + H+ => 2-methylbutanal + CO2  (cytoplasm)
   Genes: THI3 [YDL080C] or PDC6 [YGR087C] or PDC1 [YLR044C] or PDC5 [YLR134W]
   Evidence: PMID 12902239

4. aldehyde dehydrogenase (2-methylbutanol, NAD), EC 1.1.1.-, 1.1.1.1, 1.1.1.284
   2-methylbutanal + H+ + NADH => 2-methylbutanol + NAD  (cytoplasm)
   Genes: ADH5 [YBR145W] or SFA1 [YDL168W] or ADH1 [YOL086C]
   Evidence: PMID 12702265

5. aldehyde dehydrogenase (2-methylbutanol, NADP), EC 1.1.1.-, 1.1.1.2
   2-methylbutanal + H+ + NADPH => 2-methylbutanol + NADP(+)  (cytoplasm)
   Genes: ADH7 [YCR105W] or YPR1 [YDR368W] or ADH6 [YMR318C]
   Evidence: PMID 12210903, 12423374

6. aldehyde dehydrogenase (2-methylbutanol, NAD), EC 1.1.1.1
   2-methylbutanal + H+ + NADH => 2-methylbutanol + NAD  (mitochondrion)
   Genes: ADH4 [YGL256W] or ADH3 [YMR083W]
   Evidence: PMID 12499363

7. aldehyde dehydrogenase (isoamyl alcohol, NAD), EC 1.1.1.-, 1.1.1.1, 1.1.1.284
   3-methylbutanal + H+ + NADH => isoamylol + NAD  (cytoplasm)
   Genes: ADH5 [YBR145W] or SFA1 [YDL168W] or ADH1 [YOL086C]
   Evidence: PMID 12702265
   Note: MetaNetX ID curated (PR #220)

8. aldehyde dehydrogenase (isoamyl alcohol, NAD), EC 1.1.1.1
   3-methylbutanal + H+ + NADH => isoamylol + NAD  (mitochondrion)
   Genes: ADH4 [YGL256W] or ADH3 [YMR083W]
   Evidence: PMID 12499363
   Note: MetaNetX ID curated (PR #220)

9. aldehyde dehydrogenase (isobutyl alcohol, NAD), EC 1.1.1.1
   H+ + isobutyraldehyde + NADH => isobutanol + NAD  (mitochondrion)
   Genes: ADH4 [YGL256W] or ADH3 [YMR083W]
   Evidence: PMID 12499363

Genes: PDC6, PDC1, PDC5, THI3, ADH5, SFA1, ADH1, ADH4, ADH3, ADH7, YPR1, ADH6

Subsystem: Complex alcohol metabolism